Pathway: Biosynthesis of secondary metabolites - Candidatus Kaiserbacteria bacterium NC_groundwater_79_Ag_B-0.1um_58_26
KEGG pathway kbn01110
Organism: Candidatus Kaiserbacteria bacterium NC_groundwater_79_Ag_B-0.1um_58_26 (Prokaryotes > Bacteria > Bacteria incertae sedis > Bacteria candidate phyla)
Derived from the reference map by orthology, which does not show that the pathway is active here.
Class: Pathway map

Lysine biosynthesis, DAP aminotransferase pathway, aspartate => lysine (module M00527, partly present):
(1) L-Aspartate <=> 4-Phospho-L-aspartate. ATP + L-Aspartate <=> ADP + 4-Phospho-L-aspartate (R00480, EC 2.7.2.4). Catalysed by aspartate kinase: HYS26_03665.
(2) 4-Phospho-L-aspartate <=> L-Aspartate 4-semialdehyde. L-Aspartate 4-semialdehyde + Orthophosphate + NADP+ <=> 4-Phospho-L-aspartate + NADPH + H+ (R02291, EC 1.2.1.11). Catalysed by aspartate-semialdehyde dehydrogenase: asd (HYS26_03660).
(3) L-Aspartate 4-semialdehyde <=> (2S,4S)-4-Hydroxy-2,3,4,5-tetrahydrodipicolinate. L-Aspartate 4-semialdehyde + Pyruvate <=> (2S,4S)-4-Hydroxy-2,3,4,5-tetrahydrodipicolinate + H2O (R10147, EC 4.3.3.7). Catalysed by 4-hydroxy-tetrahydrodipicolinate synthase: HYS26_03075.
(4) (2S,4S)-4-Hydroxy-2,3,4,5-tetrahydrodipicolinate <=> 2,3,4,5-Tetrahydrodipicolinate. 2,3,4,5-Tetrahydrodipicolinate + NAD+ + H2O <=> (2S,4S)-4-Hydroxy-2,3,4,5-tetrahydrodipicolinate + NADH + H+ (R04198, EC 1.17.1.8). Catalysed by 4-hydroxy-tetrahydrodipicolinate reductase: dapB (HYS26_03070). Alternatively: 2,3,4,5-Tetrahydrodipicolinate + NADP+ + H2O <=> (2S,4S)-4-Hydroxy-2,3,4,5-tetrahydrodipicolinate + NADPH + H+ (R04199, EC 1.17.1.8). Catalysed by 4-hydroxy-tetrahydrodipicolinate reductase: dapB.
(5) 2,3,4,5-Tetrahydrodipicolinate <=> LL-2,6-Diaminoheptanedioate. LL-2,6-Diaminoheptanedioate + 2-Oxoglutarate <=> 2,3,4,5-Tetrahydrodipicolinate + L-Glutamate + H2O (R07613, EC 2.6.1.83). Catalysed by LL-diaminopimelate aminotransferase: HYS26_03080.
(6) LL-2,6-Diaminoheptanedioate <=> meso-2,6-Diaminoheptanedioate. Reaction R02735. No gene is listed for this step.
(7) meso-2,6-Diaminoheptanedioate <=> L-Lysine. meso-2,6-Diaminoheptanedioate <=> L-Lysine + CO2 (R00451, EC 4.1.1.20). Catalysed by diaminopimelate decarboxylase: lysA (HYS26_03085).

Valine/isoleucine biosynthesis, pyruvate => valine / 2-oxobutanoate => isoleucine (module M00019, partly present):
(1) Pyruvate <=> (S)-2-Acetolactate. Reaction R00226. No gene is listed for this step.
(2) (S)-2-Acetolactate <=> 3-Hydroxy-3-methyl-2-oxobutanoic acid (R05071, EC 1.1.1.86). Catalysed by ketol-acid reductoisomerase: ilvC (HYS26_00785).
(3) 3-Hydroxy-3-methyl-2-oxobutanoic acid <=> (R)-2,3-Dihydroxy-3-methylbutanoate. (R)-2,3-Dihydroxy-3-methylbutanoate + NADP+ <=> 3-Hydroxy-3-methyl-2-oxobutanoic acid + NADPH + H+ (R04440, EC 1.1.1.86). Catalysed by ketol-acid reductoisomerase: ilvC.
  Alternative to steps 2-3: (S)-2-Acetolactate => (R)-2,3-Dihydroxy-3-methylbutanoate. (R)-2,3-Dihydroxy-3-methylbutanoate + NADP+ <=> (S)-2-Acetolactate + NADPH + H+ (R04439, EC 1.1.1.86). Catalysed by ketol-acid reductoisomerase: ilvC.
(4) (R)-2,3-Dihydroxy-3-methylbutanoate <=> 3-Methyl-2-oxobutanoic acid. Reaction R04441. No gene is listed for this step.
(5) 3-Methyl-2-oxobutanoic acid <=> L-Valine. L-Valine + 2-Oxoglutarate <=> 3-Methyl-2-oxobutanoic acid + L-Glutamate (R01214, EC 2.6.1.42). Catalysed by branched-chain amino acid aminotransferase: HYS26_03875.
(6) New starting compound: 2-Oxobutanoate <=> (S)-2-Aceto-2-hydroxybutanoate. Reaction R08648. No gene is listed for this step.
(7) (S)-2-Aceto-2-hydroxybutanoate <=> (R)-3-Hydroxy-3-methyl-2-oxopentanoate (R05069, EC 1.1.1.86). Catalysed by ketol-acid reductoisomerase: ilvC.
(8) (R)-3-Hydroxy-3-methyl-2-oxopentanoate <=> (R)-2,3-Dihydroxy-3-methylpentanoate. (R)-2,3-Dihydroxy-3-methylpentanoate + NADP+ <=> (R)-3-Hydroxy-3-methyl-2-oxopentanoate + NADPH + H+ (R05068, EC 1.1.1.86). Catalysed by ketol-acid reductoisomerase: ilvC.
(9) (R)-2,3-Dihydroxy-3-methylpentanoate <=> (S)-3-Methyl-2-oxopentanoic acid. Reaction R05070. No gene is listed for this step.
(10) (S)-3-Methyl-2-oxopentanoic acid <=> L-Isoleucine. L-Isoleucine + 2-Oxoglutarate <=> (S)-3-Methyl-2-oxopentanoic acid + L-Glutamate (R02199, EC 2.6.1.42). Catalysed by branched-chain amino acid aminotransferase: HYS26_03875.

Shikimate pathway, phosphoenolpyruvate + erythrose-4P => chorismate (module M00022, partly present):
(1) Phosphoenolpyruvate + D-Erythrose 4-phosphate <=> 2-Dehydro-3-deoxy-D-arabino-heptonate 7-phosphate. Phosphoenolpyruvate + D-Erythrose 4-phosphate + H2O <=> 2-Dehydro-3-deoxy-D-arabino-heptonate 7-phosphate + Orthophosphate (R01826, EC 2.5.1.54). Catalysed by 3-deoxy-7-phosphoheptulonate synthase: HYS26_04485.
(2) 2-Dehydro-3-deoxy-D-arabino-heptonate 7-phosphate <=> 3-Dehydroquinate. 2-Dehydro-3-deoxy-D-arabino-heptonate 7-phosphate <=> 3-Dehydroquinate + Orthophosphate (R03083, EC 4.2.3.4). Catalysed by 3-dehydroquinate synthase: aroB (HYS26_04480).
(3) 3-Dehydroquinate <=> 3-Dehydroshikimate. 3-Dehydroquinate <=> 3-Dehydroshikimate + H2O (R03084, EC 4.2.1.10). Catalysed by 3-dehydroquinate dehydratase II: HYS26_04495.
(4) 3-Dehydroshikimate <=> Shikimate. Shikimate + NADP+ <=> 3-Dehydroshikimate + NADPH + H+ (R02413, EC 1.1.1.25). Catalysed by shikimate dehydrogenase: aroE (HYS26_04490).
(5) Shikimate <=> Shikimate 3-phosphate. ATP + Shikimate <=> ADP + Shikimate 3-phosphate (R02412, EC 2.7.1.71). Catalysed by shikimate kinase: HYS26_04020.
(6) Shikimate 3-phosphate <=> 5-O-(1-Carboxyvinyl)-3-phosphoshikimate. Reaction R03460. No gene is listed for this step.
(7) 5-O-(1-Carboxyvinyl)-3-phosphoshikimate <=> Chorismate. Reaction R01714. No gene is listed for this step.

Ornithine-ammonia cycle (module M00978, partly present):
(1) Ammonia <=> L-Glutamine. Reaction R00253. No gene is listed for this step.
(2) L-Glutamine <=> Carbamoyl phosphate. 2 ATP + L-Glutamine + HCO3- + H2O <=> 2 ADP + Orthophosphate + L-Glutamate + Carbamoyl phosphate (R00575, EC 6.3.5.5). Catalysed by carbamoyl-phosphate synthase large subunit: carB (HYS26_03415); carbamoyl-phosphate synthase small subunit: carA (HYS26_03410).
(3) Carbamoyl phosphate <=> L-Citrulline. Reaction R01398. No gene is listed for this step.
(4) L-Citrulline <=> N-(L-Arginino)succinate. ATP + L-Citrulline + L-Aspartate <=> AMP + Diphosphate + N-(L-Arginino)succinate (R01954, EC 6.3.4.5). Catalysed by argininosuccinate synthase: HYS26_03580.
(5) N-(L-Arginino)succinate <=> L-Arginine. N-(L-Arginino)succinate <=> Fumarate + L-Arginine (R01086, EC 4.3.2.1). Catalysed by argininosuccinate lyase: argH (HYS26_03560).
(6) L-Arginine <=> CO2 + Ammonia. L-Arginine + 2 H2O <=> L-Ornithine + CO2 + 2 Ammonia (R13308, EC 3.5.3.27). Catalysed by arginine dihydrolase: HYS26_03575.

Further reactions:
  5-Phospho-alpha-D-ribose 1-diphosphate <=> 1-(5-Phospho-D-ribosyl)-ATP. 1-(5-Phospho-D-ribosyl)-ATP + Diphosphate <=> ATP + 5-Phospho-alpha-D-ribose 1-diphosphate (R01071, EC 2.4.2.17). Catalysed by ATP phosphoribosyltransferase: hisG (HYS26_03605).
  1-(5-Phospho-D-ribosyl)-ATP <=> Phosphoribosyl-AMP. 1-(5-Phospho-D-ribosyl)-ATP + H2O <=> Phosphoribosyl-AMP + Diphosphate (R04035, EC 3.6.1.31). Catalysed by phosphoribosyl-AMP cyclohydrolase / phosphoribosyl-ATP pyrophosphohydrolase: HYS26_03600.
  Phosphoribosyl-AMP <=> 5-(5-Phospho-D-ribosylaminoformimino)-1-(5-phosphoribosyl)-imidazole-4-carboxamide. Phosphoribosyl-AMP + H2O <=> 5-(5-Phospho-D-ribosylaminoformimino)-1-(5-phosphoribosyl)-imidazole-4-carboxamide (R04037, EC 3.5.4.19). Catalysed by phosphoribosyl-AMP cyclohydrolase / phosphoribosyl-ATP pyrophosphohydrolase: HYS26_03600.
  L-Glutamate <=> L-Glutamyl-tRNA(Glu). tRNA(Glu) + L-Glutamate + ATP <=> L-Glutamyl-tRNA(Glu) + Diphosphate + AMP (R05578, EC 6.1.1.17). Catalysed by glutamyl-tRNA synthetase: gltX (HYS26_03020).
  2-Phosphoglycolate <=> Glycolate. 2-Phosphoglycolate + H2O <=> Glycolate + Orthophosphate (R01334, EC 3.1.3.18). Catalysed by phosphoglycolate phosphatase: HYS26_01895.
  Glycine <=> L-Serine. 5,10-Methylenetetrahydrofolate + Glycine + H2O <=> Tetrahydrofolate + L-Serine (R00945, EC 2.1.2.1). Catalysed by glycine hydroxymethyltransferase: HYS26_02360.
  FMN <=> FAD. ATP + FMN <=> Diphosphate + FAD (R00161, EC 2.7.7.2). Catalysed by FAD synthetase: HYS26_00335.
  L-Methionine <=> S-Adenosyl-L-methionine. Orthophosphate + Diphosphate + S-Adenosyl-L-methionine <=> ATP + L-Methionine + H2O (R00177, EC 2.5.1.6). Catalysed by S-adenosylmethionine synthetase: metK (HYS26_02090).
  L-Serine <=> O-Acetyl-L-serine. L-Serine + Acetyl-CoA <=> O-Acetyl-L-serine + CoA (R00586, EC 2.3.1.30). Catalysed by serine O-acetyltransferase: HYS26_04645.
  O-Phospho-L-homoserine <=> L-Threonine. O-Phospho-L-homoserine + H2O <=> L-Threonine + Orthophosphate (R01466, EC 4.2.3.1). Catalysed by threonine synthase: HYS26_01355.
  D-Glucose 1-phosphate <=> dTDP-glucose. dTTP + D-Glucose 1-phosphate <=> Diphosphate + dTDP-glucose (R02328, EC 2.7.7.24). Catalysed by glucose-1-phosphate thymidylyltransferase: HYS26_00010; UDP-N-acetylglucosamine diphosphorylase / glucose-1-phosphate thymidylyltransferase / UDP-N-acetylgalactosamine diphosphorylase / glucosamine-1-phosphate N-acetyltransferase / galactosamine-1-phosphate N-acetyltransferase: HYS26_00005.
  dTDP-4-dehydro-beta-L-rhamnose <=> dTDP-L-rhamnose. dTDP-L-rhamnose + NADP+ <=> dTDP-4-dehydro-beta-L-rhamnose + NADPH + H+ (R02777, EC 1.1.1.133). Catalysed by dTDP-4-dehydrorhamnose reductase: HYS26_04700.
  Phenylpyruvate <=> L-Phenylalanine. L-Phenylalanine + 2-Oxoglutarate <=> Phenylpyruvate + L-Glutamate (R00694, EC 2.6.1.1). Catalysed by aspartate aminotransferase: HYS26_02520.
  L-Aspartate <=> Oxaloacetate. L-Aspartate + 2-Oxoglutarate <=> Oxaloacetate + L-Glutamate (R00355, EC 2.6.1.1). Catalysed by aspartate aminotransferase: HYS26_02520.
  Pyruvate <=> Phosphoenolpyruvate. ATP + Pyruvate + H2O <=> AMP + Phosphoenolpyruvate + Orthophosphate (R00199, EC 2.7.9.2). Catalysed by pyruvate, water dikinase: ppsA (HYS26_02560).
  L-Tyrosine <=> 3-(4-Hydroxyphenyl)pyruvate. L-Tyrosine + 2-Oxoglutarate <=> 3-(4-Hydroxyphenyl)pyruvate + L-Glutamate (R00734, EC 2.6.1.1). Catalysed by aspartate aminotransferase: HYS26_02520.
  Dimethylallyl diphosphate <=> tRNA containing 6-isopentenyladenosine. Dimethylallyl diphosphate + tRNA adenine <=> Diphosphate + tRNA containing 6-isopentenyladenosine (R01122, EC 2.5.1.75). Catalysed by tRNA dimethylallyltransferase: miaA (HYS26_03775).
  3-Phospho-D-glycerate <=> 3-Phospho-D-glyceroyl phosphate. ATP + 3-Phospho-D-glycerate <=> ADP + 3-Phospho-D-glyceroyl phosphate (R01512, EC 2.7.2.3). Catalysed by phosphoglycerate kinase: pgk (HYS26_00925).
  2-Oxo-5-methylthiopentanoic acid <=> Homomethionine. 2-Oxo-5-methylthiopentanoic acid + L-Amino acid <=> Homomethionine + 2-Oxo acid (R08622, EC 2.6.1.-). Catalysed by branched-chain amino acid aminotransferase: HYS26_03875.
  2-Phospho-D-glycerate <=> Phosphoenolpyruvate. 2-Phospho-D-glycerate <=> Phosphoenolpyruvate + H2O (R00658, EC 4.2.1.11). Catalysed by enolase 1/2/3: eno (HYS26_03790).
  2-Phospho-D-glycerate <=> 3-Phospho-D-glycerate (R01518, EC 5.4.2.11). Catalysed by 2,3-bisphosphoglycerate-dependent phosphoglycerate mutase: HYS26_03780; 2,3-bisphosphoglycerate-dependent phosphoglycerate mutase: HYS26_03540.
  Ammonia <=> L-Glutamine. L-Glutamine + H2O <=> L-Glutamate + Ammonia (R00256, EC 3.5.1.2, 6.3.5.5). Catalysed by carbamoyl-phosphate synthase large subunit: carB; carbamoyl-phosphate synthase small subunit: carA; phosphoribosylformylglycinamidine synthase subunit PurQ / glutaminase: purQ (HYS26_02410).
  ADP <=> ATP. ATP + NDP <=> ADP + Nucleoside triphosphate (R00331, EC 2.7.4.6). Catalysed by nucleoside-diphosphate kinase: HYS26_01305.
  D-Ribulose 5-phosphate <=> D-Xylulose 5-phosphate (R01529, EC 5.1.3.1). Catalysed by ribulose-phosphate 3-epimerase: HYS26_04500.
  D-Fructose 1,6-bisphosphate <=> Glycerone phosphate + D-Glyceraldehyde 3-phosphate (R01068, EC 4.1.2.13). Catalysed by fructose-bisphosphate aldolase, class I: HYS26_03340.
  D-Glyceraldehyde 3-phosphate <=> Glycerone phosphate (R01015, EC 5.3.1.1). Catalysed by triosephosphate isomerase (TIM): HYS26_00920.
  D-Glyceraldehyde 3-phosphate <=> 3-Phospho-D-glyceroyl phosphate. D-Glyceraldehyde 3-phosphate + Orthophosphate + NAD+ <=> 3-Phospho-D-glyceroyl phosphate + NADH + H+ (R01061, EC 1.2.1.12). Catalysed by glyceraldehyde 3-phosphate dehydrogenase (phosphorylating): gap (HYS26_04510).
  D-Glyceraldehyde 3-phosphate + D-Fructose 6-phosphate <=> D-Erythrose 4-phosphate + D-Xylulose 5-phosphate. D-Fructose 6-phosphate + D-Glyceraldehyde 3-phosphate <=> D-Erythrose 4-phosphate + D-Xylulose 5-phosphate (R01067, EC 2.2.1.1). Catalysed by transketolase: HYS26_04465, HYS26_04470.
  D-Glyceraldehyde 3-phosphate + Sedoheptulose 7-phosphate <=> D-Xylulose 5-phosphate + D-Ribose 5-phosphate. Sedoheptulose 7-phosphate + D-Glyceraldehyde 3-phosphate <=> D-Ribose 5-phosphate + D-Xylulose 5-phosphate (R01641, EC 2.2.1.1). Catalysed by transketolase: HYS26_04465, HYS26_04470.
  D-Ribose 5-phosphate <=> 5-Phospho-alpha-D-ribose 1-diphosphate. ATP + D-Ribose 5-phosphate <=> AMP + 5-Phospho-alpha-D-ribose 1-diphosphate (R01049, EC 2.7.6.1). Catalysed by ribose-phosphate pyrophosphokinase: HYS26_02740.
  D-Ribose 5-phosphate <=> D-Ribulose 5-phosphate (R01056, EC 5.3.1.6). Catalysed by ribose 5-phosphate isomerase B: HYS26_04505.
  D-Fructose 6-phosphate <=> D-Fructose 1,6-bisphosphate. D-Fructose 1,6-bisphosphate + H2O <=> D-Fructose 6-phosphate + Orthophosphate (R00762, EC 3.1.3.11). Catalysed by fructose-1,6-bisphosphatase II: glpX (HYS26_03335).
  L-Arginine <=> Agmatine. L-Arginine <=> Agmatine + CO2 (R00566, EC 4.1.1.19). Catalysed by arginine decarboxylase: HYS26_00095.
  Agmatine <=> Putrescine. Agmatine + H2O <=> Putrescine + Urea (R01157, EC 3.5.3.11). Catalysed by agmatinase: HYS26_00110.
  Agmatine <=> N1-[(S)-3-amino-3-carboxypropyl]agmatine. N1-[(S)-3-amino-3-carboxypropyl]agmatine + NADP+ + H2O <=> Agmatine + L-Aspartate 4-semialdehyde + NADPH + H+ (R13291, EC 1.5.1.55). Catalysed by carboxyaminopropylagmatine dehydrogenase: HYS26_00100.
  alpha-D-Glucose 6-phosphate <=> beta-D-Glucose 6-phosphate (R02739, EC 5.3.1.9). Catalysed by glucose-6-phosphate isomerase, archaeal: HYS26_03425.
  beta-D-Glucose 6-phosphate <=> D-Glucono-1,5-lactone 6-phosphate. beta-D-Glucose 6-phosphate + NADP+ <=> D-Glucono-1,5-lactone 6-phosphate + NADPH + H+ (R02736, EC 1.1.1.363, 1.1.1.49). Catalysed by glucose-6-phosphate 1-dehydrogenase: zwf (HYS26_03655).
  6-Phospho-D-gluconate <=> D-Ribulose 5-phosphate. 6-Phospho-D-gluconate + NADP+ <=> D-Ribulose 5-phosphate + CO2 + NADPH + H+ (R01528, EC 1.1.1.44). Catalysed by 6-phosphogluconate dehydrogenase: gnd (HYS26_03650).
  6-Phospho-D-gluconate <=> D-Ribulose 5-phosphate. 6-Phospho-D-gluconate + NAD+ <=> D-Ribulose 5-phosphate + CO2 + NADH + H+ (R10221, EC 1.1.1.343). Catalysed by 6-phosphogluconate dehydrogenase: gnd.
  beta-D-Glucose 6-phosphate <=> D-Glucono-1,5-lactone 6-phosphate. beta-D-Glucose 6-phosphate + NAD+ <=> D-Glucono-1,5-lactone 6-phosphate + NADH + H+ (R10907, EC 1.1.1.363). Catalysed by glucose-6-phosphate 1-dehydrogenase: zwf.
  alpha-D-Glucose 6-phosphate <=> beta-D-Fructose 6-phosphate (R02740, EC 5.3.1.9). Catalysed by glucose-6-phosphate isomerase, archaeal: HYS26_03425.
  alpha-D-Glucose 6-phosphate <=> D-Fructose 6-phosphate (R13199, EC 5.3.1.9). Catalysed by glucose-6-phosphate isomerase, archaeal: HYS26_03425.
  D-Glucose 6-phosphate <=> D-Fructose 6-phosphate (R00771, EC 5.3.1.9). Catalysed by glucose-6-phosphate isomerase, archaeal: HYS26_03425.
  1D-myo-Inositol 3-phosphate <=> myo-Inositol. 1D-myo-Inositol 3-phosphate + H2O <=> myo-Inositol + Orthophosphate (R01187, EC 3.1.3.25). Catalysed by myo-inositol-1(or 4)-monophosphatase: HYS26_03625.
  dTDP-3-amino-2,3,6-trideoxy-4-keto-D-glucose <=> dTDP-3-amino-2,3,6-trideoxy-C-methyl-D-erythro-hexopyranos-4-ulose. dTDP-3-amino-2,3,6-trideoxy-4-keto-D-glucose + S-Adenosyl-L-methionine <=> dTDP-3-amino-2,3,6-trideoxy-C-methyl-D-erythro-hexopyranos-4-ulose + S-Adenosyl-L-homocysteine (R06627). Catalysed by methylation protein EvaC: HYS26_04685.
  Aminofructose 6-phosphate <=> Iminoerythrose 4-phosphate. Aminofructose 6-phosphate + D-Ribose 5-phosphate <=> Iminoerythrose 4-phosphate + Sedoheptulose 7-phosphate (R06590, EC 2.2.1.1). Catalysed by transketolase: HYS26_04465, HYS26_04470.
  AMP <=> ADP. ATP + AMP <=> 2 ADP (R00127, EC 2.7.4.3). Catalysed by adenylate kinase: HYS26_01280.
  IMP <=> 1-(5'-Phosphoribosyl)-5-formamido-4-imidazolecarboxamide. IMP + H2O <=> 1-(5'-Phosphoribosyl)-5-formamido-4-imidazolecarboxamide (R01127, EC 3.5.4.10). Catalysed by phosphoribosylaminoimidazolecarboxamide formyltransferase / IMP cyclohydrolase: purH (HYS26_03995).
  IMP <=> Xanthosine 5'-phosphate. IMP + NAD+ + H2O <=> Xanthosine 5'-phosphate + NADH + H+ (R01130, EC 1.1.1.205). Catalysed by IMP dehydrogenase: HYS26_01680.
  L-Asparagine <=> L-Aspartate. ATP + L-Aspartate + L-Glutamine + H2O <=> AMP + Diphosphate + L-Asparagine + L-Glutamate (R00578, EC 6.3.5.4). Catalysed by asparagine synthase (glutamine-hydrolysing): asnB (HYS26_04625).
  5-Phosphoribosylamine <=> 5-Phospho-alpha-D-ribose 1-diphosphate. 5-Phosphoribosylamine + Diphosphate + L-Glutamate <=> L-Glutamine + 5-Phospho-alpha-D-ribose 1-diphosphate + H2O (R01072, EC 2.4.2.14). Catalysed by amidophosphoribosyltransferase: HYS26_03555.
  L-Leucine <=> 4-Methyl-2-oxopentanoate. L-Leucine + 2-Oxoglutarate <=> 4-Methyl-2-oxopentanoate + L-Glutamate (R01090, EC 2.6.1.42). Catalysed by branched-chain amino acid aminotransferase: HYS26_03875.
  5-Phosphoribosylamine <=> 5'-Phosphoribosylglycinamide. ATP + 5-Phosphoribosylamine + Glycine <=> ADP + Orthophosphate + 5'-Phosphoribosylglycinamide (R04144, EC 6.3.4.13). Catalysed by phosphoribosylamine---glycine ligase: purD (HYS26_01290).
  5'-Phosphoribosylglycinamide <=> 5'-Phosphoribosyl-N-formylglycinamide. 10-Formyltetrahydrofolate + 5'-Phosphoribosylglycinamide <=> Tetrahydrofolate + 5'-Phosphoribosyl-N-formylglycinamide (R04325, EC 2.1.2.2). Catalysed by phosphoribosylglycinamide formyltransferase 1: HYS26_04855.
  5'-Phosphoribosyl-N-formylglycinamide <=> 2-(Formamido)-N1-(5'-phosphoribosyl)acetamidine. ATP + 5'-Phosphoribosyl-N-formylglycinamide + L-Glutamine + H2O <=> ADP + Orthophosphate + 2-(Formamido)-N1-(5'-phosphoribosyl)acetamidine + L-Glutamate (R04463, EC 6.3.5.3). Catalysed by phosphoribosylformylglycinamidine synthase subunit PurQ / glutaminase: purQ; phosphoribosylformylglycinamidine synthase subunit PurSL: HYS26_02405.
  2-(Formamido)-N1-(5'-phosphoribosyl)acetamidine <=> Aminoimidazole ribotide. ATP + 2-(Formamido)-N1-(5'-phosphoribosyl)acetamidine <=> ADP + Orthophosphate + Aminoimidazole ribotide (R04208, EC 6.3.3.1). Catalysed by phosphoribosylformylglycinamidine cyclo-ligase: HYS26_02420.
  5-Carboxyamino-1-(5-phospho-D-ribosyl)imidazole <=> 1-(5-Phospho-D-ribosyl)-5-amino-4-imidazolecarboxylate (R07405, EC 5.4.99.18). Catalysed by 5-(carboxyamino)imidazole ribonucleotide mutase: purE (HYS26_02415).
  1-(5-Phospho-D-ribosyl)-5-amino-4-imidazolecarboxylate <=> 1-(5'-Phosphoribosyl)-5-amino-4-(N-succinocarboxamide)-imidazole. ATP + 1-(5-Phospho-D-ribosyl)-5-amino-4-imidazolecarboxylate + L-Aspartate <=> ADP + Orthophosphate + 1-(5'-Phosphoribosyl)-5-amino-4-(N-succinocarboxamide)-imidazole (R04591, EC 6.3.2.6). Catalysed by phosphoribosylaminoimidazole-succinocarboxamide synthase: HYS26_02425.
  1-(5'-Phosphoribosyl)-5-amino-4-(N-succinocarboxamide)-imidazole <=> 1-(5'-Phosphoribosyl)-5-amino-4-imidazolecarboxamide. 1-(5'-Phosphoribosyl)-5-amino-4-(N-succinocarboxamide)-imidazole <=> Fumarate + 1-(5'-Phosphoribosyl)-5-amino-4-imidazolecarboxamide (R04559, EC 4.3.2.2). Catalysed by adenylosuccinate lyase: purB (HYS26_02430).
  1-(5'-Phosphoribosyl)-5-amino-4-imidazolecarboxamide <=> 1-(5'-Phosphoribosyl)-5-formamido-4-imidazolecarboxamide. 10-Formyltetrahydrofolate + 1-(5'-Phosphoribosyl)-5-amino-4-imidazolecarboxamide <=> Tetrahydrofolate + 1-(5'-Phosphoribosyl)-5-formamido-4-imidazolecarboxamide (R04560, EC 2.1.2.3). Catalysed by phosphoribosylaminoimidazolecarboxamide formyltransferase / IMP cyclohydrolase: purH.
  5'-Phosphoribosylglycinamide <=> 5'-Phosphoribosyl-N-formylglycinamide. Formate + ATP + 5'-Phosphoribosylglycinamide <=> ADP + Orthophosphate + 5'-Phosphoribosyl-N-formylglycinamide (R06974, EC 6.3.1.21). Catalysed by phosphoribosylglycinamide formyltransferase 2: purT (HYS26_01500).

Related pathways:
  Glycolysis / Gluconeogenesis; Pentose phosphate pathway; Arginine biosynthesis; Purine metabolism; Alanine, aspartate and glutamate metabolism; Glycine, serine and threonine metabolism; Monobactam biosynthesis; Cysteine and methionine metabolism; Valine, leucine and isoleucine degradation; Valine, leucine and isoleucine biosynthesis; Lysine biosynthesis; Histidine metabolism; Phenylalanine, tyrosine and tryptophan biosynthesis; Streptomycin biosynthesis; Polyketide sugar unit biosynthesis; Glyoxylate and dicarboxylate metabolism; Pantothenate and CoA biosynthesis; Porphyrin metabolism; Biosynthesis of various plant secondary metabolites
